AGORA2 Haemophilus influenzae Rd KW20: CoA synthesis
Organism: Haemophilus influenzae Rd KW20
11 reactions and 6 genes.
Reactions are grouped by the subsystem they have in other AGORA2 strains.

1. acyl-carrier protein synthase, EC 2.7.8.7
   apoprotein + Coenzyme A → acyl carrier protein + proton + adenosine 3,5-bismonophosphate(4-)  (cytoplasm)
   MetaNetX MNXR81542

2. 3-methyl-2-oxobutanoate hydroxymethyltransferase, EC 2.1.2.11
   3-methyl-2-oxobutanoate + Water + 5,10-Methylenetetrahydrofolate → 2-Dehydropantoate + 5,6,7,8-Tetrahydrofolate  (cytoplasm)
   MetaNetX MNXR3626

3. 2 dehydropantoate 2 reductase, EC 1.1.1.169
   2-Dehydropantoate + proton + Nicotinamide adenine dinucleotide phosphate - reduced ⇌ Nicotinamide adenine dinucleotide phosphate + (R)-Pantoate  (cytoplasm)
   Genes: HI0682
   MetaNetX MNXR1788

4. pantothenate synthase, EC 6.3.2.1
   beta-alanine + ATP + (R)-Pantoate → AMP + proton + (R)-Pantothenate + Diphosphate  (cytoplasm)
   MetaNetX MNXR4088

5. Pantothenate Kinase, EC 2.7.1.33
   ATP + (R)-Pantothenate → D-4-Phosphopantothenate + ADP + proton  (cytoplasm)
   Genes: 71421.8.657_7.peg
   Rhea 16376; KEGG R03018; MetaNetX MNXR103050

6. Phosphopantothenate-Cysteine Ligase, EC 6.3.2.-, 6.3.2.5
   D-4-Phosphopantothenate + ATP + L-cysteine → N-((R)-4-Phosphopantothenoyl)-L-cysteine + AMP + proton + Diphosphate  (cytoplasm)
   Genes: HI0953
   Rhea 25159; KEGG R04230; MetaNetX MNXR103120

7. Phosphopantothenoylcysteine Decarboxylase, EC 4.1.1.36
   N-((R)-4-Phosphopantothenoyl)-L-cysteine + proton → Carbon dioxide + Pantetheine 4-phosphate  (cytoplasm)
   Genes: 71421.8.995.peg
   Rhea 16796; KEGG R03269; MetaNetX MNXR103098

8. Phosphopantetheine Adenylyltransferase (Ec 2.7.7.3)
   ATP + proton + Pantetheine 4-phosphate → Dephospho-CoA + Diphosphate  (cytoplasm)
   Genes: 71421.8.680_15.peg
   MetaNetX MNXR4514

9. Dephospho Coenzyme A Kinase, EC 2.7.1.24
   ATP + Dephospho-CoA → ADP + Coenzyme A + proton  (cytoplasm)
   Genes: 71421.8.932_12.peg
   Rhea 18248; KEGG R00130; MetaNetX MNXR97762

10. ATP:Pantothenate 4-Phosphotransferase, EC 2.7.1.33
   ATP + pantetheine ⇌ ADP + proton + Pantetheine 4-phosphate  (cytoplasm)
   Genes: 71421.8.657_7.peg
   MetaNetX MNXR5843

11. (R)-4-Phosphopantothenate:L-Cysteine Ligase Ec:6.3.2.5
   D-4-Phosphopantothenate + CTP + L-cysteine → N-((R)-4-Phosphopantothenoyl)-L-cysteine + CMP + proton + Diphosphate  (cytoplasm)
   Genes: 71421.8.995.peg
   MetaNetX MNXR4400